One subsystem of The Consensus Genome-Scale Metabolic Model of Yeast (SandraCastilloPriego/CarveFungi), a genome-scale metabolic model of Saccharomyces cerevisiae S288C: 10 reactions and 13 genes.

reaction | equation | compartment | EC | gene rule | PMID
phosphoglucosamine mutase | alpha-D-glucosamine 1-phosphate ⇌ alpha-D-glucosamine 6-phosphate | cytoplasm | 5.4.2.3 | PCM1 | 8174553
glucosamine-6-phosphate deaminase | alpha-D-glucosamine 6-phosphate + H2O → ammonium + D-fructose 6-phosphate | cytoplasm | - | - | 369615
N-acetylglucosamine-6-phosphate synthase | acetyl-CoA + alpha-D-glucosamine 6-phosphate → CoA + H+ + N-acetyl-D-glucosamine 6-phosphate | cytoplasm | 2.3.1.4 | GNA1 | 9867860
phosphoacetylglucosamine mutase | N-acetyl-D-glucosamine 6-phosphate ⇌ N-acetyl-alpha-D-glucosamine 1-phosphate | cytoplasm | 5.4.2.3 | PCM1 | 8174553
UDP-N-acetylglucosamine diphosphorylase | H+ + N-acetyl-alpha-D-glucosamine 1-phosphate + UTP ⇌ diphosphate + UDP-N-acetyl-alpha-D-glucosamine | cytoplasm | 2.7.7.23 | QRI1 | 16408321
chitin synthase | UDP-N-acetyl-alpha-D-glucosamine → chitin + H+ + UDP | cytoplasm | 2.4.1.16 | CHS3 or CHS2 or CHS1 | 16408321
chitin deacetylase | chitin [cytoplasm] + H2O [cytoplasm] → acetate [cytoplasm] + chitosan [cell envelope] + H+ [cytoplasm] | several | 3.5.1.41 | CDA1 or CDA2 | -
[1,4-(N-Acetyl-beta-D-glucosaminyl)]n glycanohydrolase | chitin + H2O ⇌ N-Acetyl-D-glucosamine | cytoplasm | 3.2.1.14 | CTS2 or CTS1 | -
NADH:ferricytochrome-b5 oxidoreductase | NADH + 2 Ferricytochrome b5 ⇌ H+ + NAD + 2 Ferrocytochrome b5 | endoplasmic reticulum membrane | 1.6.2.2 | CBR1 or PGA3 | -
NADH-cytochrome b5 reductase 1 (EC 1.6.2.2) (Microsomal cytochrome b reductase) (P35) | NADH + 2 Ferricytochrome b5 ⇌ H+ + NAD + 2 Ferrocytochrome b5 | mitochondrion | 1.6.2.2 | CBR1 or MCR1 or PGA3 | -

Subsystem: Amino sugar and nucleotide sugar metabolism